De Novo Triacylglycerol Biosynthesis TG(22:0/22:4(7Z,10Z,13Z,16Z)/20:1(11Z)) (PW135944)

Organism: Mus musculus
Category: Metabolic
Propagated by homology from PW020777

Summary:
A triglyceride (TG, triacylglycerol, TAG, or triacylglyceride) is an ester derived from glycerol and three fatty acids. Triglycerides are the main constituents of body fat in humans and other animals, as well as vegetable fat. They are also present in the blood to enable the bidirectional transference of adipose fat and blood glucose from the liver, and are a major component of human skin oils. (Wikipedia) De novo biosynthesis of triglycerides is also known as the phosphatidic acid pathway, and it is mainly associated with the liver and adipose tissue. All membrane-localized enzymes are coloured dark green in the image. First, dihydroxyacetone phosphate (or glycerone phosphate) from glycolysis is used by the cytosolic enzyme glycerol-3-phosphate dehydrogenase [NAD(+)] to synthesize sn-glycerol 3-phosphate. Second, the mitochondrial outer membrane enzyme glycerol-3-phosphate acyltransferase esterifies an acyl-group to the sn-1 position of sn-glycerol 3-phosphate to form 1-acyl-sn-glycerol 3-phosphate (lysophosphatidic acid or LPA). The next three steps are localized to the endoplasmic reticulum membrane. The enzyme 1-acyl-sn-glycerol-3-phosphate acyltransferase converts LPA into phosphatidic acid (1,2-diacyl-sn-glycerol 3-phosphate) by esterifying an acyl-group to the sn-2 position of the glycerol backbone. Next, magnesium-dependent phosphatidate phosphatase catalyzes the conversion of phosphatidic acid into diacylglycerol. Last, the enzyme diacylglycerol O-acyltransferase synthesizes triacylglycerol from diacylglycerol and a fatty acyl-CoA.

Proteins:
Glycerol-3-phosphate dehydrogenase [NAD(+)], cytoplasmic (Gpd1, P13707)

Metabolites:
Adrenoyl-CoA; Coenzyme A; DG(22:0/22:4(7Z,10Z,13Z,16Z)/0:0); Dihydroxyacetone phosphate; Docosanoyl-CoA; Glycerol 3-phosphate; Gondoyl-CoA; Hydrogen Ion; LysoPA(22:0/0:0); NAD; NADH; PA(22:0/22:4(7Z,10Z,13Z,16Z)); Phosphate; TG(22:0/22:4(7Z,10Z,13Z,16Z)/20:1(11Z)); Water

Reactions among these elements:
1. Dihydroxyacetone phosphate + NADH => Glycerol 3-phosphate + NAD; catalysed by Glycerol-3-phosphate dehydrogenase [NAD(+)], cytoplasmic (Gpd1)
2. Docosanoyl-CoA + Glycerol 3-phosphate => Coenzyme A + LysoPA(22:0/0:0); catalysed by Glycerol-3-phosphate acyltransferase (Gpam)
3. LysoPA(22:0/0:0) + Adrenoyl-CoA => Coenzyme A + PA(22:0/22:4(7Z,10Z,13Z,16Z)); catalysed by 1-Acyl-sn-glycerol-3-phosphate acyltransferase (Agpat2)
4. PA(22:0/22:4(7Z,10Z,13Z,16Z)) + Water => DG(22:0/22:4(7Z,10Z,13Z,16Z)/0:0) + Phosphate; catalysed by Phosphatidate phosphatase (Lpin1)
5. DG(22:0/22:4(7Z,10Z,13Z,16Z)/0:0) + Gondoyl-CoA => TG(22:0/22:4(7Z,10Z,13Z,16Z)/20:1(11Z)) + Coenzyme A; catalysed by Diacylglycerol O-acyltransferase